L-tyrosine degradation I in an organism or community that the file does not name
Subsystem of bin1 (pavan-kumar-s/community_modelling), a genome-scale metabolic model of an organism or community that the file does not name. It holds 3 reactions and 3 genes.

1. L-Tryptophan:2-oxoglutarate aminotransferase, EC 2.6.1.27
   2-Oxoglutarate + L-Tryptophan <=> L-Glutamate + Indolepyruvate  (cytosol)
   Genes: NODE_12_219050_217863 or NODE_7_51572_52762
   KEGG R00684; MetaNetX MNXR104947

2. 5-Hydroxy-L-tryptophan:2-oxoglutarate aminotransferase, EC 2.6.1.27
   2-Oxoglutarate + 5-Hydroxy-L-tryptophan <=> L-Glutamate + 5-Hydroxyindolepyruvate  (cytosol)
   Genes: NODE_12_219050_217863 or NODE_7_51572_52762
   MetaNetX MNXR107675

3. 4-fumarylacetoacetate fumarylhydrolase, EC 3.7.1.2
   H2O + Fumarylacetoacetate => H+ + Fumarate + Acetoacetate  (cytosol)
   Genes: NODE_1_197314_198003